One subsystem of AGORA2 Lactobacillus crispatus CTV 05, a genome-scale metabolic model of Lactobacillus crispatus CTV 05, version 2.01: 8 reactions and 17 genes.
Reactions are grouped by the subsystem they have in other AGORA2 strains.

reaction | equation | compartment | EC | gene rule | PMID
2-Hydroxybutyrate:NAD+ Oxidoreductase | 2-Hydroxybutyrate + NAD+ <=> 2-Oxobutanoate + H+ + NADH | cytoplasm | 1.1.1.27 | E6A57_RS04900 [WP_005720302.1] or WP_005721100.1 or LBKG_RS09025 or LBKG_RS02825 | -
ATP:branched-chain-fatty-acid 1-phosphotransferase | ATP + H+ + Isobutyrate, 2-Methylpropanoate <=> 2-Methylpropanoyl phosphate + ADP | cytoplasm | - | E6A57_RS04480 [WP_005721316.1] or WP_005719215.1 | -
3-Oxopropanoate:NADP+ oxidoreductase (decarboxylating, CoA-acetylating) | CoA + 3-oxopropanoate + NADP+ <=> H+ + Malonyl-CoA + NADPH | cytoplasm | - | LBKG_RS08235 or WP_005728103.1 | -
Malonyl CoA pyruvate carboxytransferase | Malonyl-CoA + Pyruvate <=> Acetyl-CoA + Oxaloacetate | cytoplasm | - | LBKG_RS08620 or WP_005728145.1 | -
S 2 Methyl 3 oxopropanoyl CoA pyruvate carboxyltransferase | (S)-methylmalonyl-CoA(5-) + Pyruvate <=> Oxaloacetate + Propanoyl-CoA | cytoplasm | - | WP_005728145.1 or LBKG_RS08620 | -
Propanoyl-CoA:acetyl-CoA C-acyltransferase | choloyl-CoA(4-) + Propanoyl-CoA <=> 3alpha,7alpha,12alpha-trihydroxy-24-oxo-5beta-cholestan-26-oyl-CoA(4-) + CoA | cytoplasm | - | LBKG_RS03815 | -
Phosphate acetyltransferase | phosphate + Propanoyl-CoA => CoA + Propanoyl phosphate | cytoplasm | 2.3.1.8 | LBKG_RS05260 or WP_005718704.1 | -
Propionate kinase | ADP + Propanoyl phosphate <=> ATP + Propionate | cytoplasm | 2.7.2.1 | LBKG_RS05055 or WP_005723286.1 or E6A57_RS03785 [WP_005722775.1] or LBKG_RS08500 | -

Genes: E6A57_RS04900, WP_005721100.1, LBKG_RS09025, LBKG_RS02825, E6A57_RS04480, WP_005719215.1, LBKG_RS08620, WP_005728145.1, LBKG_RS08235, WP_005728103.1, LBKG_RS05055, WP_005723286.1, E6A57_RS03785, LBKG_RS08500, LBKG_RS03815, LBKG_RS05260, WP_005718704.1

Subsystem: Propanoate metabolism